One subsystem of AGORA2 Streptococcus agalactiae BSU92, a genome-scale metabolic model of Streptococcus agalactiae BSU92, version 2.01: 20 reactions and 2 genes.

- chorismate → 4-hydroxybenzoate + Pyruvate in the cytosol. Chorismate pyruvate lyase (EC 4.1.3.40), no gene assigned.
- 4-hydroxybenzoate + all-trans-Octaprenyl diphosphate → 3-Octaprenyl-4-hydroxybenzoate + Diphosphate in the cytosol. Hydroxybenzoate octaprenyltransferase (EC 2.5.1.39), no gene assigned.
- 3-Octaprenyl-4-hydroxybenzoate + proton → 2-Octaprenylphenol + Carbon dioxide in the cytosol. Octaprenyl-hydroxybenzoate decarboxylase (EC 4.1.1.-), no gene assigned.
- 2-Octaprenylphenol + 2 ATP + 3 Water + Nicotinamide adenine dinucleotide → 2-Octaprenyl-6-hydroxyphenol + 2 ADP + 3 proton + Nicotinamide adenine dinucleotide - reduced + 2 hydrogenphosphate in the cytosol. 2-Octaprenylphenol hydroxylase (anaerobic), no gene assigned.
- 2-Octaprenyl-6-hydroxyphenol + S-Adenosyl-L-methionine → 2-Octaprenyl-6-methoxyphenol + S-Adenosyl-L-homocysteine + proton in the cytosol. 2-octaprenyl-6-hydroxyphenol methylase (EC 2.1.1.222, 2.1.1.64), no gene assigned.
- 2-Octaprenyl-6-methoxyphenol + 2 ATP + 3 Water + Nicotinamide adenine dinucleotide → 2-Octaprenyl-6-methoxy-1,4-benzoquinol + 2 ADP + 3 proton + Nicotinamide adenine dinucleotide - reduced + 2 hydrogenphosphate in the cytosol. 2-octaprenyl-6-methoxyphenol hydroxylase (anaerobic) (EC 1.14.13.-), no gene assigned.
- 2-Octaprenyl-6-methoxy-1,4-benzoquinol + S-Adenosyl-L-methionine → 2-Octaprenyl-3-methyl-6-methoxy- 1,4-benzoquinol + S-Adenosyl-L-homocysteine + proton in the cytosol. 2-Octaprenyl-6-methoxy-benzoquinol methylase (EC 2.1.1.201), no gene assigned.
- 2-Octaprenyl-3-methyl-6-methoxy- 1,4-benzoquinol + 2 ATP + 3 Water + Nicotinamide adenine dinucleotide → 2-Octaprenyl-3-methyl-5-hydroxy-6-methoxy-1,4-benzoquinol + 2 ADP + 3 proton + Nicotinamide adenine dinucleotide - reduced + 2 hydrogenphosphate in the cytosol. 2-Octaprenyl-3-methyl-6-methoxy-1,4-benzoquinol hydroxylase (anaerobic) (EC 1.14.13.-), no gene assigned.
- 2-Octaprenyl-3-methyl-5-hydroxy-6-methoxy-1,4-benzoquinol + S-Adenosyl-L-methionine → S-Adenosyl-L-homocysteine + proton + Ubiquinol-8 in the cytosol. 3-Dimethylubiquinonol 3-methyltransferase (EC 2.1.1.64), no gene assigned.
- S-Adenosyl-L-homocysteine + proton + Menaquinone 7 → 2-Demethylmenaquinone 7 + S-Adenosyl-L-methionine in the cytosol. S-adenosylmethione:2-demthylmenaquinone methyltransferase (menaquinone 7), reversed (EC 2.1.1.163), no gene assigned.
- 2-Demethylmenaquinone 7 + Carbon dioxide + Nicotinamide adenine dinucleotide - reduced + Diphosphate → 1,4-Dihydroxy-2-naphthoate + all-trans-Heptaprenyl diphosphate + Nicotinamide adenine dinucleotide in the cytosol. 1,4-dihydroxy-2-naphthoate polyprenyltransferase (EC 2.5.1.74), no gene assigned.
- 1,4-Dihydroxy-2-naphthoate + Phytyl diphosphate ⇌ Carbon dioxide + Demethylphylloquinone + proton + Diphosphate in the cytosol. 1,4-dihydroxy-2-naphthoate octaprenyltransferase (EC 2.5.1.74), encoded by QOR44_RS08485.
- 1,4-Dihydroxy-2-naphthoate + all-trans-Octaprenyl diphosphate → 2-Demethylmenaquinone 8 + Carbon dioxide + proton + Diphosphate in the cytosol. 1,4-dihydroxy-2-naphthoate octaprenyltransferase, encoded by 1154832.3.1561.peg.
- 2-Demethylmenaquinone 8 + S-Adenosyl-L-methionine → S-Adenosyl-L-homocysteine + proton + Menaquinone 8 in the cytosol. S-adenosylmethione:2-demthylmenaquinone methyltransferase (menaquinone 8), no gene assigned.
- 1,4-Dihydroxy-2-naphthoate + proton + all-trans-Octaprenyl diphosphate → 2-Demethylmenaquinol 8 + Carbon dioxide + Diphosphate in the cytosol. 1,4-dihydroxy-2-naphthoate octaprenyltransferase (EC 2.5.1.74), encoded by QOR44_RS08485.
- 2-Oxoglutarate + proton + Isochorismate ⇌ 2-Succinyl-6-hydroxy-2,4-cyclohexadiene-1-carboxylate + Carbon dioxide + Pyruvate in the cytosol. 2 succinyl 6 hydroxy 2 4 cyclohexadiene 1 carboxylate synthase (EC 4.2.99.20, 2.2.1.9), no gene assigned.
- 2-Succinyl-6-hydroxy-2,4-cyclohexadiene-1-carboxylate → Water + o-Succinylbenzoate in the cytosol. O-succinylbenzoate-CoA synthase (EC 4.2.1.-), no gene assigned.
- ATP + Coenzyme A + o-Succinylbenzoate → AMP + Diphosphate + O-Succinylbenzoyl-CoA in the cytosol. o-succinylbenzoate-CoA ligase (EC 6.2.1.26), no gene assigned.
- O-Succinylbenzoyl-CoA → Coenzyme A + 1,4-Dihydroxy-2-naphthoate in the cytosol. naphthoate synthase (EC 4.1.3.36), no gene assigned.
- chorismate ⇌ Isochorismate in the cytosol. isochorismate synthase (EC 5.4.99.6), no gene assigned.

Subsystem: Ubiquinone and other terpenoid-quinone biosynthesis